One subsystem of KBase model GCF_000025485.1, a genome-scale metabolic model of Allochromatium vinosum DSM 180: 10 reactions.
The model file names no subsystems; reactions are grouped by the subsystem or pathway that their identifiers have in BiGG, VMH, KEGG or MetaCyc, so a group may be only a fragment of its pathway.

1. LPS heptose kinase I (LPS core synthesis)
   ATP + heptosyl-heptosyl-kdo2-lipidA → ADP + 4 H+ + phospho-heptosyl-heptosyl-kdo2-lipidA  (cytosol)

2. heptosyltransferase III (LPS core synthesis)
   ADP-L-glycero-D-manno-heptose + phospho-heptosyl-heptosyl-kdo2-lipidA → ADP + heptosyl-phospho-heptosyl-heptosyl-kdo2-lipidA  (cytosol)

3. LPS heptose kinase II (LPS core synthesis)
   ATP + heptosyl-phospho-heptosyl-heptosyl-kdo2-lipidA → ADP + H+ + phospho-heptosyl-phospho-heptosyl-heptosyl-kdo2-lipidA  (cytosol)

4. 3-deoxy-D-manno-octulosonic acid transferase III (LPS core biosynthesis)
   CMP-KDO + phospho-heptosyl-phospho-heptosyl-heptosyl-kdo2-lipidA → CMP + H+ + kdo-phospho-heptosyl-phospho-heptosyl-heptosyl-kdo2-lipidA  (cytosol)

5. rhamnosyltransferase I (LPS core biosynthesis)
   4 H+ + dTDP-rhamnose + kdo-phospho-heptosyl-phospho-heptosyl-heptosyl-kdo2-lipidA → dTDP + inner core oligosaccharide lipid A  (cytosol)

6. glucosyltransferase I (LPS core synthesis)
   UDP-glucose + inner core oligosaccharide lipid A → UDP + 4 H+ + glucosyl-inner core oligosaccharide lipid A  (cytosol)

7. galactosyltransferase I (LPS core synthesis)
   UDP-glucose + glucosyl-inner core oligosaccharide lipid A → UDP + galactosyl-glucosyl-inner core oligosaccharide lipid A  (cytosol)

8. glucosyltransferase II (LPS core synthesis)
   UDP-glucose + galactosyl-glucosyl-inner core oligosaccharide lipid A → UDP + glucosyl-galactosyl-glucosyl-inner core oligosaccharide lipid A  (cytosol)

9. glucosyltransferase III (LPS core synthesis)
   UDP-glucose + glucosyl-galactosyl-glucosyl-inner core oligosaccharide lipid A → UDP + glucosyl-glucosyl-galactosyl-glucosyl-inner core oligosaccharide lipid A  (cytosol)

10. heptosyltransferase IV (LPS core synthesis)
   ADP-L-glycero-D-manno-heptose + glucosyl-glucosyl-galactosyl-glucosyl-inner core oligosaccharide lipid A → ADP + core oligosaccharide lipid A  (cytosol)

Subsystem: Lipopolysaccharide Biosynthesis / Recycling